Glutathione metabolism in Gardnerella vaginalis
Subsystem of 2702.501 (emmamglass/bacterialvaginosis_interactions), a genome-scale metabolic model of Gardnerella vaginalis. It holds 3 reactions and 2 genes.
The model file names no subsystems; reactions are grouped by the subsystem or pathway that their identifiers have in BiGG, VMH, KEGG or MetaCyc, so a group may be only a fragment of its pathway.
The model names genes by KEGG entries, such as gva:HMPREF0424_1149. These are probably homologs, not this organism's own genes.

1. Cytosol Aminopeptidase, EC 3.4.11.1, 3.4.11.2, 3.4.11.23
   R-S-Cysteinylglycine + H2O <-> Glycine + R-S-Alanine  (cytosol)
   Genes: gva:HMPREF0424_1149

2. L-cysteinylglycine dipeptidase, EC 3.4.11.1, 3.4.11.2, 3.4.11.23
   Cys-Gly + H2O <-> L-Cysteine + Glycine  (cytosol)
   Genes: gva:HMPREF0424_1149

3. S-adenosylmethioninamine:cadaverine 3-aminopropyltransferase, EC 2.5.1.16
   Cadaverine + S-Adenosylmethioninamine <-> Aminopropylcadaverine + H+ + 5-Methylthioadenosine  (cytosol)
   Genes: dat:HRM2_06250

Genes: gva:HMPREF0424_1149, dat:HRM2_06250